A KEGG organism pathway
Organism: Streptomyces thermocarboxydus K155
Projected from a reference pathway through KEGG orthologs, so not all of it need apply to this organism.
Only part of this genome's gene assignments is listed here.

[Reaction sequence 1 (genes listed for only part of it)]
1. D-Fructose 6-phosphate <=> D-Glucosamine 6-phosphate. Reaction R00768.
2. D-Glucosamine 6-phosphate <=> alpha-D-Glucosamine 1-phosphate. Reaction R02060.
3. alpha-D-Glucosamine 1-phosphate <=> N-Acetyl-alpha-D-glucosamine 1-phosphate. Acetyl-CoA + alpha-D-Glucosamine 1-phosphate <=> CoA + N-Acetyl-alpha-D-glucosamine 1-phosphate (R05332, EC 2.3.1.157). Catalysed by bifunctional UDP-N-acetylglucosamine pyrophosphorylase / glucosamine-1-phosphate N-acetyltransferase: glmU (AY578_13325).
4. N-Acetyl-alpha-D-glucosamine 1-phosphate <=> UDP-N-acetyl-alpha-D-glucosamine. UTP + N-Acetyl-alpha-D-glucosamine 1-phosphate <=> Diphosphate + UDP-N-acetyl-alpha-D-glucosamine (R00416, EC 2.7.7.23). Catalysed by bifunctional UDP-N-acetylglucosamine pyrophosphorylase / glucosamine-1-phosphate N-acetyltransferase: glmU.

[Reaction sequence 2 (genes listed for only part of it)]
1. Glycine + Lipoylprotein <=> [Protein]-S8-aminomethyldihydrolipoyllysine + CO2. Reaction R03425.
2. [Protein]-S8-aminomethyldihydrolipoyllysine + Tetrahydrofolate <=> Dihydrolipoylprotein + 5,10-Methylenetetrahydrofolate + Ammonia (R04125, EC 2.1.2.10). Catalysed by glycine cleavage system T protein (aminomethyltransferase): gcvT (AY578_23110).
3. Dihydrolipoylprotein <=> Lipoylprotein. Dihydrolipoylprotein + NAD+ <=> Lipoylprotein + NADH + H+ (R03815, EC 1.8.1.4). Catalysed by dihydrolipoyl dehydrogenase: lpdA (AY578_08900).
4. From the substrate of step 2: Glycine + Tetrahydrofolate <=> Ammonia + 5,10-Methylenetetrahydrofolate. Glycine + Tetrahydrofolate + NAD+ <=> 5,10-Methylenetetrahydrofolate + Ammonia + CO2 + NADH + H+ (R01221, EC 1.4.1.27). Catalysed by dihydrolipoyl dehydrogenase: lpdA; glycine cleavage system T protein (aminomethyltransferase): gcvT.

[Reaction sequence 3 (genes listed for only part of it)]
1. 3-Phospho-D-glycerate <=> 3-Phosphonooxypyruvate. 3-Phospho-D-glycerate + NAD+ <=> 3-Phosphonooxypyruvate + NADH + H+ (R01513, EC 1.1.1.95). Catalysed by D-3-phosphoglycerate dehydrogenase / 2-oxoglutarate reductase: AY578_23325.
2. 3-Phosphonooxypyruvate <=> O-Phospho-L-serine. Reaction R04173.
3. O-Phospho-L-serine <=> L-Serine. O-Phospho-L-serine + H2O <=> L-Serine + Orthophosphate (R00582, EC 3.1.3.3). Catalysed by phosphoserine phosphatase: serB (AY578_06870).

[Reaction sequence 4 (genes listed for only part of it)]
1. beta-D-Glucose 6-phosphate <=> D-Glucono-1,5-lactone 6-phosphate. Reaction R02736 or R10907.
2. D-Glucono-1,5-lactone 6-phosphate <=> 6-Phospho-D-gluconate. Reaction R02035.
3. 6-Phospho-D-gluconate <=> D-Ribulose 5-phosphate. 6-Phospho-D-gluconate + NADP+ <=> D-Ribulose 5-phosphate + CO2 + NADPH + H+ (R01528, EC 1.1.1.44). Catalysed by 6-phosphogluconate dehydrogenase: gnd (AY578_16280), gnd (AY578_28230), gndA (AY578_30000). Alternatively: 6-Phospho-D-gluconate + NAD+ <=> D-Ribulose 5-phosphate + CO2 + NADH + H+ (R10221, EC 1.1.1.343). Catalysed by 6-phosphogluconate dehydrogenase: gnd, gndA.

[Further reactions]
- Long-chain trans-2-enoyl-[acyl-carrier protein] => Long-chain acyl-[acyl-carrier protein]. Long-chain acyl-[acyl-carrier protein] + NAD+ <=> Long-chain trans-2-enoyl-[acyl-carrier protein] + NADH + H+ (R13261, EC 1.3.1.118). Catalysed by meromycolic acid enoyl-[acyl-carrier protein] reductase: fabI (AY578_06895).
- Very-long-chain trans-2-enoyl-[acyl-carrier protein] => Very-long-chain acyl-[acyl-carrier protein]. Very-long-chain acyl-[acyl-carrier protein] + NAD+ <=> Very-long-chain trans-2-enoyl-[acyl-carrier protein] + NADH + H+ (R13265, EC 1.3.1.118). Catalysed by meromycolic acid enoyl-[acyl-carrier protein] reductase: fabI.
- Ultra-long-chain mono-unsaturated trans-2-enoyl-[acyl-carrier protein] <=> Ultra-long-chain mono-unsaturated acyl-[acyl-carrier protein]. Ultra-long-chain mono-unsaturated acyl-[acyl-carrier protein] + NAD+ <=> Ultra-long-chain mono-unsaturated trans-2-enoyl-[acyl-carrier protein] + NADH + H+ (R13269, EC 1.3.1.118). Catalysed by meromycolic acid enoyl-[acyl-carrier protein] reductase: fabI.
- Ultra-long-chain di-unsaturated trans-2-enoyl-[acyl-carrier protein] <=> Ultra-long-chain di-unsaturated acyl-[acyl-carrier protein]. Ultra-long-chain di-unsaturated acyl-[acyl-carrier protein] + NAD+ <=> Ultra-long-chain di-unsaturated trans-2-enoyl-[acyl-carrier protein] + NADH + H+ (R13273, EC 1.3.1.118). Catalysed by meromycolic acid enoyl-[acyl-carrier protein] reductase: fabI.
- Phosphoenolpyruvate <=> Oxaloacetate. Orthophosphate + Oxaloacetate <=> H2O + Phosphoenolpyruvate + CO2 (R00345, EC 4.1.1.31). Catalysed by phosphoenolpyruvate carboxylase: ppc (AY578_13350).
- Succinate <=> Succinyl-CoA. ATP + Succinate + CoA <=> ADP + Orthophosphate + Succinyl-CoA (R00405, EC 6.2.1.5). Catalysed by succinyl-CoA synthetase alpha subunit: sucD (AY578_20175), sucD (AY578_27820); succinyl-CoA synthetase beta subunit: sucC (AY578_20170), sucC (AY578_27815).
- 2-Oxoglutarate <=> L-Glutamate. L-Glutamate + NADP+ + H2O <=> 2-Oxoglutarate + Ammonia + NADPH + H+ (R00248, EC 1.4.1.13, 1.4.1.4). Catalysed by glutamate dehydrogenase (NADP+): gdhA (AY578_19535); glutamate synthase (NADPH) large chain: gltB (AY578_08130).
- 7,8-Dihydroneopterin <=> 6-(Hydroxymethyl)-7,8-dihydropterin. 7,8-Dihydroneopterin <=> Glycolaldehyde + 6-(Hydroxymethyl)-7,8-dihydropterin (R03504, EC 4.1.2.25). Catalysed by 7,8-dihydroneopterin aldolase/epimerase/oxygenase: folB (AY578_18055).
- 6-(Hydroxymethyl)-7,8-dihydropterin <=> 6-Hydroxymethyl-7,8-dihydropterin diphosphate. ATP + 6-(Hydroxymethyl)-7,8-dihydropterin <=> AMP + 6-Hydroxymethyl-7,8-dihydropterin diphosphate (R03503, EC 2.7.6.3). Catalysed by 2-amino-4-hydroxy-6-hydroxymethyldihydropteridine diphosphokinase: folK (AY578_18050).
- 6-(Hydroxymethyl)-7,8-dihydropterin <=> Dihydropteroate. 6-(Hydroxymethyl)-7,8-dihydropterin + 4-Aminobenzoate <=> Dihydropteroate + H2O (R03066, EC 2.5.1.15). Catalysed by dihydropteroate synthase: folP (AY578_18065).
- 6-Hydroxymethyl-7,8-dihydropterin diphosphate <=> Dihydropteroate. 6-Hydroxymethyl-7,8-dihydropterin diphosphate + 4-Aminobenzoate <=> Diphosphate + Dihydropteroate (R03067, EC 2.5.1.15). Catalysed by dihydropteroate synthase: folP.
- S-Methyl-5-thio-D-ribose 1-phosphate <=> S-Methyl-5-thio-D-ribulose 1-phosphate (R04420, EC 5.3.1.23). Catalysed by methylthioribose-1-phosphate isomerase: mtnA (AY578_12740).
- Cobalt-sirohydrochlorin <=> Cobalt-factor III. Cobalt-sirohydrochlorin + S-Adenosyl-L-methionine <=> Cobalt-factor III + S-Adenosyl-L-homocysteine (R05808, EC 2.1.1.151). Catalysed by precorrin-2/cobalt-factor-2 C20-methyltransferase: cobI (AY578_07140).
- Cobalt-factor III <=> Cobalt-precorrin 4. S-Adenosyl-L-methionine + Cobalt-factor III + Reduced acceptor <=> S-Adenosyl-L-homocysteine + Cobalt-precorrin 4 + Acceptor (R11580, EC 2.1.1.272). Catalysed by cobalt-precorrin 5A hydrolase / cobalt-factor III methyltransferase / precorrin-3B C17-methyltransferase: cobJ (AY578_07160).
- Cobalt-precorrin 5A <=> Cobalt-precorrin 5B. Cobalt-precorrin 5A + H2O <=> Cobalt-precorrin 5B + Acetaldehyde (R07772, EC 3.7.1.12). Catalysed by cobalt-precorrin 5A hydrolase / cobalt-factor III methyltransferase / precorrin-3B C17-methyltransferase: cobJ.
- 5'-Phosphoribosyl-N-formylglycinamide <=> 2-(Formamido)-N1-(5'-phosphoribosyl)acetamidine. ATP + 5'-Phosphoribosyl-N-formylglycinamide + L-Glutamine + H2O <=> ADP + Orthophosphate + 2-(Formamido)-N1-(5'-phosphoribosyl)acetamidine + L-Glutamate (R04463, EC 6.3.5.3). Catalysed by phosphoribosylformylglycinamidine synthase subunit PurL: purL (AY578_15450).
- Pyruvate <=> (S)-2-Acetolactate. (S)-2-Acetolactate + CO2 <=> 2 Pyruvate (R00226, EC 2.2.1.6). Catalysed by acetolactate synthase I/III small subunit: ilvN (AY578_23315).
- 2-Oxobutanoate <=> (S)-2-Aceto-2-hydroxybutanoate. Pyruvate + 2-Oxobutanoate <=> (S)-2-Aceto-2-hydroxybutanoate + CO2 (R08648, EC 2.2.1.6). Catalysed by acetolactate synthase I/III small subunit: ilvN.
- Phosphoenolpyruvate <=> Pyruvate. ATP + Pyruvate <=> ADP + Phosphoenolpyruvate (R00200, EC 2.7.1.40). Catalysed by pyruvate kinase: pyk (AY578_08085), pyk (AY578_22880).
- Precorrin 2 <=> Precorrin 3A. S-Adenosyl-L-methionine + Precorrin 2 <=> S-Adenosyl-L-homocysteine + Precorrin 3A + H+ (R03948, EC 2.1.1.130). Catalysed by precorrin-2/cobalt-factor-2 C20-methyltransferase: cobI.
- Precorrin 3B <=> Precorrin 4. S-Adenosyl-L-methionine + Precorrin 3B <=> S-Adenosyl-L-homocysteine + Precorrin 4 (R05180, EC 2.1.1.131). Catalysed by cobalt-precorrin 5A hydrolase / cobalt-factor III methyltransferase / precorrin-3B C17-methyltransferase: cobJ.
- L-Histidinol phosphate <=> L-Histidinol. L-Histidinol phosphate + H2O <=> L-Histidinol + Orthophosphate (R03013, EC 3.1.3.15). Catalysed by histidinol-phosphatase: hisN (AY578_22035).
- Porphobilinogen <=> Hydroxymethylbilane. 4 Porphobilinogen + H2O <=> Hydroxymethylbilane + 4 Ammonia (R00084, EC 2.5.1.61). Catalysed by hydroxymethylbilane synthase: hemC (AY578_01905), hemC (AY578_18415).
- Uroporphyrinogen III <=> Coproporphyrinogen III. Uroporphyrinogen III <=> Coproporphyrinogen III + 4 CO2 (R03197, EC 4.1.1.37). Catalysed by uroporphyrinogen decarboxylase: hemE (AY578_25820).
- 2,3,4,5-Tetrahydrodipicolinate <=> N-Succinyl-2-L-amino-6-oxoheptanedioate. Succinyl-CoA + 2,3,4,5-Tetrahydrodipicolinate + H2O <=> CoA + N-Succinyl-2-L-amino-6-oxoheptanedioate (R04365, EC 2.3.1.117). Catalysed by 2,3,4,5-tetrahydropyridine-2,6-dicarboxylate N-succinyltransferase: dapD (AY578_07535).
- L-Homocysteine <=> L-Methionine. 5-Methyltetrahydropteroyltri-L-glutamate + L-Homocysteine <=> Tetrahydropteroyltri-L-glutamate + L-Methionine (R04405, EC 2.1.1.14). Catalysed by 5-methyltetrahydropteroyltriglutamate--homocysteine methyltransferase: metE (AY578_29890).
- Phenylacetic acid <=> Phenylacetyl-CoA. ATP + Phenylacetic acid + CoA <=> AMP + Diphosphate + Phenylacetyl-CoA (R02539, EC 6.2.1.30). Catalysed by phenylacetate-CoA ligase: paaF (AY578_02400).
- 4-Methyl-2-oxopentanoate + Thiamin diphosphate <=> 3-Methyl-1-hydroxybutyl-ThPP + CO2 (R07601, EC 1.2.4.4). Catalysed by 2-oxoisovalerate dehydrogenase E1 component subunit alpha: pdhA (AY578_16510), pdhA (AY578_16575).
- 3-Methyl-1-hydroxybutyl-ThPP + Enzyme N6-(lipoyl)lysine <=> [Dihydrolipoyllysine-residue (2-methylpropanoyl)transferase] S-(3-methylbutanoyl)dihydrolipoyllysine + Thiamin diphosphate (R07602, EC 1.2.4.4). Catalysed by 2-oxoisovalerate dehydrogenase E1 component subunit alpha: pdhA.
- Enzyme N6-(dihydrolipoyl)lysine <=> Enzyme N6-(lipoyl)lysine. Enzyme N6-(dihydrolipoyl)lysine + NAD+ <=> Enzyme N6-(lipoyl)lysine + NADH + H+ (R07618, EC 1.8.1.4). Catalysed by dihydrolipoyl dehydrogenase: lpdA.
- 3-Methylcrotonyl-CoA <=> 3-Methylglutaconyl-CoA. ATP + 3-Methylcrotonyl-CoA + HCO3- <=> ADP + Orthophosphate + 3-Methylglutaconyl-CoA (R04138, EC 6.4.1.4). Catalysed by 3-methylcrotonyl-CoA carboxylase alpha subunit: AY578_11655.
- N-Acetyl-L-glutamate <=> N-Acetyl-L-glutamate 5-phosphate. ATP + N-Acetyl-L-glutamate <=> ADP + N-Acetyl-L-glutamate 5-phosphate (R02649, EC 2.7.2.8). Catalysed by acetylglutamate kinase: argB (AY578_05690).
- Pantetheine 4'-phosphate <=> Dephospho-CoA. ATP + Pantetheine 4'-phosphate <=> Diphosphate + Dephospho-CoA (R03035, EC 2.7.7.3). Catalysed by pantetheine-phosphate adenylyltransferase: coaD (AY578_23620).
- Urocanate <=> 4-Imidazolone-5-propanoate. 4-Imidazolone-5-propanoate <=> Urocanate + H2O (R02914, EC 4.2.1.49). Catalysed by urocanate hydratase: hutU (AY578_13045).
- Allantoate <=> Urea. Allantoate + H2O <=> (S)-Ureidoglycolate + Urea (R02422, EC 3.5.3.4). Catalysed by allantoicase: alc (AY578_26985).
- D-Glucose 1-phosphate <=> ADP-glucose. ATP + D-Glucose 1-phosphate <=> Diphosphate + ADP-glucose (R00948, EC 2.7.7.27). Catalysed by glucose-1-phosphate adenylyltransferase: glgC (AY578_30025).
- Dehypoxanthine futalosine <=> Cyclic dehypoxanthine futalosine. Dehypoxanthine futalosine + S-Adenosyl-L-methionine <=> Cyclic dehypoxanthine futalosine + 5'-Deoxyadenosine + L-Methionine (R08588, EC 1.21.98.1). Catalysed by cyclic dehypoxanthinyl futalosine synthase: mqnC (AY578_19040).
- Cyclic dehypoxanthine futalosine <=> 1,4-Dihydroxy-6-naphthoate. Cyclic dehypoxanthine futalosine <=> 1,4-Dihydroxy-6-naphthoate + Glycerone (R08589, EC 4.1.99.29). Catalysed by 5,8-dihydroxy-2-naphthoate synthase: AY578_14340.
- Homogentisate <=> 4-Maleylacetoacetate. Homogentisate + Oxygen <=> 4-Maleylacetoacetate (R02519, EC 1.13.11.5). Catalysed by homogentisate 1,2-dioxygenase: AY578_06425.
- 4-Fumarylacetoacetate <=> Acetoacetate + Fumarate. Acetoacetate + Fumarate <=> 4-Fumarylacetoacetate + H2O (R01364, EC 3.7.1.2). Catalysed by fumarylacetoacetase: fahA (AY578_19165).
- Iminoaspartate <=> Quinolinate. Quinolinate + 2 H2O + Orthophosphate <=> Iminoaspartate + Glycerone phosphate (R04292, EC 2.5.1.72). Catalysed by quinolinate synthase: nadA (AY578_08810).
- GTP <=> (8S)-3',8-Cyclo-7,8-dihydroguanosine 5'-triphosphate. GTP + S-Adenosyl-L-methionine + Reduced acceptor <=> (8S)-3',8-Cyclo-7,8-dihydroguanosine 5'-triphosphate + 5'-Deoxyadenosine + L-Methionine + Acceptor (R09394, EC 4.1.99.22). Catalysed by GTP 3',8-cyclase: moaA (AY578_06965).
- L-Glutamate + L-Cysteine <=> gamma-L-Glutamyl-L-cysteine. ATP + L-Glutamate + L-Cysteine <=> ADP + Orthophosphate + gamma-L-Glutamyl-L-cysteine (R00894, EC 6.3.2.2). Catalysed by glutamate---cysteine ligase: egtA (AY578_30245).
- Xanthosine 5'-phosphate <=> GMP. ATP + Xanthosine 5'-phosphate + Ammonia <=> AMP + Diphosphate + GMP (R01230, EC 6.3.5.2). Catalysed by GMP synthase (glutamine-hydrolysing): guaA (AY578_20060).
- Xanthosine 5'-phosphate <=> GMP. ATP + Xanthosine 5'-phosphate + L-Glutamine + H2O <=> AMP + Diphosphate + GMP + L-Glutamate (R01231, EC 6.3.5.2). Catalysed by GMP synthase (glutamine-hydrolysing): guaA.
- Sulfate <=> Adenylyl sulfate. ATP + Sulfate <=> Diphosphate + Adenylyl sulfate (R00529, EC 2.7.7.4). Catalysed by sulfate adenylyltransferase subunit 2: cysD (AY578_26255).
- Adenylyl sulfate <=> 3'-Phosphoadenylyl sulfate. ATP + Adenylyl sulfate <=> ADP + 3'-Phosphoadenylyl sulfate (R00509, EC 2.7.1.25). Catalysed by adenylylsulfate kinase: cysC (AY578_26260).
- Starch <=> D-Glucose 1-phosphate. Starch + Orthophosphate <=> Amylose + D-Glucose 1-phosphate (R02111, EC 2.4.1.1). Catalysed by 4-alpha-glucanotransferase: malQ (AY578_11105).
- Ubiquinone + NADH + H+ => Ubiquinol + NAD+. Ubiquinone + NADH + H+ + 4 H+ <=> Ubiquinol + NAD+ + 4 H+ (R11945, EC 7.1.1.2). Catalysed by NADH-quinone oxidoreductase subunit F: nuoF (AY578_19110).
- D-Ribose 5-phosphate + D-Glyceraldehyde 3-phosphate + L-Glutamine <=> Pyridoxal phosphate. D-Ribose 5-phosphate + D-Glyceraldehyde 3-phosphate + L-Glutamine <=> Pyridoxal phosphate + L-Glutamate + 3 H2O + Orthophosphate (R10089, EC 4.3.3.6). Catalysed by pyridoxal 5'-phosphate synthase pdxS subunit: pdxS (AY578_05355).
- 2-Oxoadipate <=> Glutaryl-CoA. 2-Oxoadipate + CoA + NAD+ <=> Glutaryl-CoA + CO2 + NADH + H+ (R01933, EC 1.2.1.-). Catalysed by dihydrolipoyl dehydrogenase: lpdA.
- 2-Oxoglutarate <=> L-Glutamate. 2 L-Glutamate + NADP+ <=> L-Glutamine + 2-Oxoglutarate + NADPH + H+ (R00114, EC 1.4.1.13). Catalysed by glutamate synthase (NADPH) large chain: gltB.
- Pyruvate <=> Acetyl-CoA. Pyruvate + CoA + NAD+ <=> Acetyl-CoA + CO2 + NADH + H+ (R00209, EC 1.2.1.104). Catalysed by pyruvate dehydrogenase E1 component: aceE (AY578_08915), aceE (AY578_09810); dihydrolipoyl dehydrogenase: lpdA.
- D-Alanine <=> D-Alanyl-D-alanine. ATP + 2 D-Alanine <=> ADP + Orthophosphate + D-Alanyl-D-alanine (R01150, EC 6.3.2.4). Catalysed by D-alanine-D-alanine ligase: AY578_23575.
- Phosphoenolpyruvate <=> Pyruvate. Nucleoside triphosphate + Pyruvate <=> NDP + Phosphoenolpyruvate (R02320, EC 2.7.1.40). Catalysed by pyruvate kinase: pyk.
- 2-Oxoglutarate <=> Succinyl-CoA. 2-Oxoglutarate + CoA + NAD+ <=> Succinyl-CoA + CO2 + NADH + H+ (R08549, EC 1.2.1.105). Catalysed by dihydrolipoyl dehydrogenase: lpdA.
- L-Phenylalanine <=> 2-Phenylacetamide. L-Phenylalanine + Oxygen <=> 2-Phenylacetamide + CO2 (R00698, EC 1.11.1.21). Catalysed by catalase-peroxidase: katG (AY578_01415).
- 4-Coumaryl alcohol <=> p-Hydroxyphenyl lignin (R04007, EC 1.11.1.21). Catalysed by catalase-peroxidase: katG.
- Coniferyl alcohol <=> Guaiacyl lignin (R02596, EC 1.11.1.21). Catalysed by catalase-peroxidase: katG.
- Sinapyl alcohol <=> Syringyl lignin (R03919, EC 1.11.1.21). Catalysed by catalase-peroxidase: katG.
- Itaconate <=> Itaconyl-CoA. ATP + Itaconate + CoA <=> ADP + Orthophosphate + Itaconyl-CoA (R02404, EC 6.2.1.5). Catalysed by succinyl-CoA synthetase alpha subunit: sucD; succinyl-CoA synthetase beta subunit: sucC.
- 2-Deoxy-5-keto-D-gluconic acid 6-phosphate <=> 2-Deoxy-5-keto-D-gluconic acid. 2-Deoxy-5-keto-D-gluconic acid + ATP <=> 2-Deoxy-5-keto-D-gluconic acid 6-phosphate + ADP (R05661, EC 2.7.1.92). Catalysed by 5-dehydro-2-deoxygluconokinase: iolC (AY578_29000).
- GDP <=> GTP. GTP + Pyruvate <=> GDP + Phosphoenolpyruvate (R00430, EC 2.7.1.40). Catalysed by pyruvate kinase: pyk.
- Guanine <=> GMP. GMP + Diphosphate <=> Guanine + 5-Phospho-alpha-D-ribose 1-diphosphate (R01229, EC 2.4.2.8). Catalysed by hypoxanthine phosphoribosyltransferase: hpt (AY578_18030).
- Xanthine <=> Xanthosine 5'-phosphate. Xanthosine 5'-phosphate + Diphosphate <=> Xanthine + 5-Phospho-alpha-D-ribose 1-diphosphate (R02142, EC 2.4.2.8). Catalysed by hypoxanthine phosphoribosyltransferase: hpt.
- Tetrahydrofolate <=> 10-Formyltetrahydrofolate. 10-Formyltetrahydrofolate + H2O <=> Formate + Tetrahydrofolate (R00944, EC 3.5.1.10). Catalysed by formyltetrahydrofolate deformylase: purU (AY578_14015).
- dATP <=> dADP. dATP + Pyruvate <=> dADP + Phosphoenolpyruvate (R01138, EC 2.7.1.40). Catalysed by pyruvate kinase: pyk.
- IMP <=> Hypoxanthine. IMP + Diphosphate <=> Hypoxanthine + 5-Phospho-alpha-D-ribose 1-diphosphate (R01132, EC 2.4.2.8). Catalysed by hypoxanthine phosphoribosyltransferase: hpt.
- 3-Methyl-2-oxobutanoic acid <=> [Dihydrolipoyllysine-residue (2-methylpropanoyl)transferase] S-(2-methylpropanoyl)dihydrolipoyllysine. 3-Methyl-2-oxobutanoic acid + Enzyme N6-(lipoyl)lysine <=> [Dihydrolipoyllysine-residue (2-methylpropanoyl)transferase] S-(2-methylpropanoyl)dihydrolipoyllysine + CO2 (R01701, EC 1.2.4.4). Catalysed by 2-oxoisovalerate dehydrogenase E1 component subunit alpha: pdhA.
- 2-Oxobutanoate <=> 2-(alpha-Hydroxypropyl)thiamine diphosphate. 2-Oxobutanoate + Thiamin diphosphate <=> 2-(alpha-Hydroxypropyl)thiamine diphosphate + CO2 (R10996, EC 1.2.4.4). Catalysed by 2-oxoisovalerate dehydrogenase E1 component subunit alpha: pdhA.
- 2-(alpha-Hydroxypropyl)thiamine diphosphate <=> Enzyme N6-(S-propyldihydrolipoyl)lysine. 2-(alpha-Hydroxypropyl)thiamine diphosphate + Enzyme N6-(lipoyl)lysine <=> Enzyme N6-(S-propyldihydrolipoyl)lysine + Thiamin diphosphate (R10997, EC 1.2.4.4). Catalysed by 2-oxoisovalerate dehydrogenase E1 component subunit alpha: pdhA.
- (S)-3-Methyl-2-oxopentanoic acid <=> [Dihydrolipoyllysine-residue (2-methylpropanoyl)transferase] S-(2-methylbutanoyl)dihydrolipoyllysine. (S)-3-Methyl-2-oxopentanoic acid + Enzyme N6-(lipoyl)lysine <=> [Dihydrolipoyllysine-residue (2-methylpropanoyl)transferase] S-(2-methylbutanoyl)dihydrolipoyllysine + CO2 (R04225, EC 1.2.4.4). Catalysed by 2-oxoisovalerate dehydrogenase E1 component subunit alpha: pdhA.
- D-Fructose 1-phosphate <=> D-Fructose 1,6-bisphosphate. ATP + D-Fructose 1-phosphate <=> ADP + D-Fructose 1,6-bisphosphate (R13203, EC 2.7.1.56). Catalysed by 1-phosphofructokinase: pfkB (AY578_13700).
- CTP <=> CMP. CTP + H2O <=> CMP + Diphosphate (R00515, EC 3.6.1.-). Catalysed by nucleoside triphosphate pyrophosphatase: maf (AY578_20745).
- Uroporphyrinogen I <=> Coproporphyrinogen I. Uroporphyrinogen I <=> Coproporphyrinogen I + 4 CO2 (R04972, EC 4.1.1.37). Catalysed by uroporphyrinogen decarboxylase: hemE.
- UMP <=> UTP. UTP + H2O <=> UMP + Diphosphate (R00662, EC 3.6.1.-). Catalysed by nucleoside triphosphate pyrophosphatase: maf.
- UMP <=> Uracil. UMP + Diphosphate <=> Uracil + 5-Phospho-alpha-D-ribose 1-diphosphate (R00966, EC 2.4.2.9). Catalysed by pyrimidine operon attenuation protein / uracil phosphoribosyltransferase: pyrR (AY578_05190).
- 1-Phosphatidyl-D-myo-inositol <=> Inositol 1-phosphate. 1-Phosphatidyl-D-myo-inositol + H2O <=> Inositol 1-phosphate + 1,2-Diacyl-sn-glycerol (R03332, EC 3.1.4.3). Catalysed by phospholipase C: AY578_32990.
- Phosphatidyl-myo-inositol monomannoside <=> Triacylated phosphatidyl-myo-inositol monomannoside. Acyl-CoA + Phosphatidyl-myo-inositol monomannoside <=> CoA + Triacylated phosphatidyl-myo-inositol monomannoside (R12039, EC 2.3.1.265). Catalysed by phosphatidylinositol dimannoside acyltransferase: AY578_05370.
- Phosphatidyl-myo-inositol dimannoside <=> Triacylated phosphatidyl-myo-inositol dimannoside. Acyl-CoA + Phosphatidyl-myo-inositol dimannoside <=> CoA + Triacylated phosphatidyl-myo-inositol dimannoside (R12042, EC 2.3.1.265). Catalysed by phosphatidylinositol dimannoside acyltransferase: AY578_05370.
- L-Homocysteine <=> L-Methionine. S-Methyl-L-methionine + L-Homocysteine <=> 2 L-Methionine (R11063, EC 2.1.1.10). Catalysed by homocysteine S-methyltransferase: mmuM (AY578_26370).
- 3-Hydroxyanthranilate <=> Cinnavalininate. 2 3-Hydroxyanthranilate + 4 Oxygen <=> Cinnavalininate + 2 Superoxide + 2 Hydrogen peroxide + 2 H+ (R02670, EC 1.11.1.21). Catalysed by catalase-peroxidase: katG.
- Nicotinate D-ribonucleotide <=> Deamino-NAD+. Deamino-NAD+ + H2O <=> AMP + Nicotinate D-ribonucleotide (R03004, EC 3.6.1.22). Catalysed by NAD+ diphosphatase: nudC (AY578_21900).
- dGDP <=> dGTP. dGTP + Pyruvate <=> dGDP + Phosphoenolpyruvate (R01858, EC 2.7.1.40). Catalysed by pyruvate kinase: pyk.
- Links Enzyme N6-(lipoyl)lysine + 4-Methyl-2-oxopentanoate and [Dihydrolipoyllysine-residue (2-methylpropanoyl)transferase] S-(3-methylbutanoyl)dihydrolipoyllysine. 4-Methyl-2-oxopentanoate + Enzyme N6-(lipoyl)lysine <=> [Dihydrolipoyllysine-residue (2-methylpropanoyl)transferase] S-(3-methylbutanoyl)dihydrolipoyllysine + CO2 (R01702, EC 1.2.4.4). Catalysed by 2-oxoisovalerate dehydrogenase E1 component subunit alpha: pdhA.
- Formyl-CoA + Oxalate <=> Oxalyl-CoA + Formate. Formyl-CoA + Oxalate <=> Formate + Oxalyl-CoA (R07290, EC 2.8.3.16). Catalysed by formyl-CoA transferase: frc (AY578_27805).
- L-Citrulline <=> L-Arginine. L-Arginine + H2O <=> L-Citrulline + Ammonia (R00552, EC 3.5.3.6). Catalysed by arginine deiminase: AY578_25380.
- dTTP <=> dTMP. dTTP + H2O <=> dTMP + Diphosphate (R11323, EC 3.6.1.-). Catalysed by nucleoside triphosphate pyrophosphatase: maf.
- Urea <=> HCO3-. Urea + 2 H2O <=> HCO3- + 2 Ammonia (R13420, EC 3.5.1.5). Catalysed by urease subunit gamma/beta: ureA (AY578_23380).
- Maltose <=> D-Glucose. Amylose + n D-Glucose <=> n Maltose (R05196, EC 2.4.1.25). Catalysed by 4-alpha-glucanotransferase: malQ.
- N-Acetyl-D-glucosamine 6-phosphate <=> D-Glucosamine 6-phosphate. N-Acetyl-D-glucosamine 6-phosphate + H2O <=> D-Glucosamine 6-phosphate + Acetate (R02059, EC 3.5.1.25). Catalysed by N-acetylglucosamine-6-phosphate deacetylase: nagA (AY578_14520).
- N-Acetyl-D-glucosamine 6-phosphate <=> N-Acetylmuramic acid 6-phosphate. (R)-Lactate + N-Acetyl-D-glucosamine 6-phosphate <=> N-Acetylmuramic acid 6-phosphate + H2O (R08555, EC 4.2.1.126). Catalysed by N-acetylmuramic acid 6-phosphate etherase: murQ (AY578_14445).
- Cys-Gly <=> Glycine + L-Cysteine. Cys-Gly + H2O <=> L-Cysteine + Glycine (R00899, EC 3.4.11.2). Catalysed by aminopeptidase N: pepN (AY578_11045), pepN (AY578_11085).
- R-S-Cysteinylglycine <=> S-Substituted L-cysteine. R-S-Cysteinylglycine + H2O <=> S-Substituted L-cysteine + Glycine (R04951, EC 3.4.11.2). Catalysed by aminopeptidase N: pepN.
- Nicotinamide D-ribonucleotide <=> NAD+. NAD+ + H2O <=> AMP + Nicotinamide D-ribonucleotide (R00103, EC 3.6.1.22). Catalysed by NAD+ diphosphatase: nudC.
- 3-Carboxy-cis,cis-muconate <=> 3,4-Dihydroxybenzoate. 3,4-Dihydroxybenzoate + Oxygen <=> 3-Carboxy-cis,cis-muconate (R01631, EC 1.13.11.3). Catalysed by protocatechuate 3,4-dioxygenase, beta subunit: pcaH (AY578_29620).
- Glutaminyl-tRNA <=> L-Glutamyl-tRNA(Gln). Glutaminyl-tRNA + L-Glutamate + Orthophosphate + ADP <=> L-Glutamyl-tRNA(Gln) + L-Glutamine + ATP + H2O (R03905, EC 6.3.5.7). Catalysed by aspartyl-tRNA(Asn)/glutamyl-tRNA(Gln) amidotransferase subunit B: gatB (AY578_23245).
- O-1-Alk-1-enyl-2-acyl-sn-glycero-3-phosphoethanolamine <=> 1-Alkenyl-2-acylglycerol. O-1-Alk-1-enyl-2-acyl-sn-glycero-3-phosphoethanolamine + H2O <=> 1-Alkenyl-2-acylglycerol + Ethanolamine phosphate (R07381, EC 3.1.4.3). Catalysed by phospholipase C: AY578_32990.
- Selenohomocysteine <=> L-Selenomethionine. Selenohomocysteine + 5-Methyltetrahydropteroyltri-L-glutamate <=> L-Selenomethionine + Tetrahydropteroyltri-L-glutamate (R09365, EC 2.1.1.14). Catalysed by 5-methyltetrahydropteroyltriglutamate--homocysteine methyltransferase: metE.
- Cobalt-precorrin 3 <=> Cobalt-precorrin 4. Cobalt-precorrin 3 + S-Adenosyl-L-methionine <=> Cobalt-precorrin 4 + S-Adenosyl-L-homocysteine (R05809, EC 2.1.1.131). Catalysed by cobalt-precorrin 5A hydrolase / cobalt-factor III methyltransferase / precorrin-3B C17-methyltransferase: cobJ.
- (S)-2-Aminobutanoate <=> gamma-L-Glutamyl-L-2-aminobutyrate. ATP + L-Glutamate + (S)-2-Aminobutanoate <=> ADP + Orthophosphate + gamma-L-Glutamyl-L-2-aminobutyrate (R10993, EC 6.3.2.2). Catalysed by glutamate---cysteine ligase: egtA.

[Other genes on the map]
- coxB (AY578_08780): cytochrome c oxidase subunit II [K02275; EC 7.1.1.9]

The pathway described above: Metabolic pathways - Streptomyces thermocarboxydus K155
KEGG pathway sthc01100
Class: Pathway map

[Modules complete in this genome]
- De novo purine biosynthesis, PRPP + glutamine => IMP (M00048)
- Citrate cycle, second carbon oxidation, 2-oxoglutarate => oxaloacetate (M00011)
- Purine degradation, xanthine => urea (M00546)
- Cytochrome c oxidase, prokaryotes (M00155)
- Isoleucine biosynthesis, threonine => 2-oxobutanoate => isoleucine (M00570)
- UDP-GlcNAc biosynthesis, prokaryotes, Fru-6P => UDP-GlcNAc (M00909)
- UDP-MurNAc biosynthesis, Fru-6P => UDP-MurNAc (M00995)
